Pentose phosphate pathway - Lysinibacillus sp. 2017
KEGG pathway lyz00030
Organism: Lysinibacillus sp. 2017 (Prokaryotes > Bacteria > Bacilli > Lysinibacillus)
Derived from the reference map by orthology, which does not show that the pathway is active here.
Class: Metabolism > Carbohydrate metabolism

The pentose phosphate pathway is a process of glucose turnover that produces NADPH as reducing equivalents and pentoses as essential parts of nucleotides. There are two different phases in the pathway. One is irreversible oxidative phase in which glucose-6P is converted to ribulose-5P by oxidative decarboxylation, and NADPH is generated. The other is reversible non-oxidative phase in which phosphorylated sugars are interconverted to generate xylulose-5P, ribulose-5P, and ribose-5P. Phosphoribosyl pyrophosphate (PRPP) formed from ribose-5P is an activated compound used in the biosynthesis of histidine and purine/pyrimidine nucleotides. This pathway map also shows the Entner-Doudoroff pathway where 6-P-gluconate is dehydrated and then cleaved into pyruvate and glyceraldehyde-3P.

Pentose phosphate pathway, non-oxidative phase, fructose-6P => ribose-5P (module M00007, complete in this genome):
Step 1: D-Fructose 6-phosphate + D-Glyceraldehyde 3-phosphate <=> D-Erythrose 4-phosphate + D-Xylulose 5-phosphate (R01067, EC 2.2.1.1). Catalysed by transketolase: tkt (DCE79_12105).
Step 2: D-Erythrose 4-phosphate + D-Fructose 6-phosphate <=> Sedoheptulose 7-phosphate + D-Glyceraldehyde 3-phosphate. Sedoheptulose 7-phosphate + D-Glyceraldehyde 3-phosphate <=> D-Erythrose 4-phosphate + D-Fructose 6-phosphate (R08575, EC 2.2.1.2). Catalysed by transaldolase: fsa (DCE79_02280).
Step 3: Sedoheptulose 7-phosphate + D-Glyceraldehyde 3-phosphate <=> D-Ribose 5-phosphate + D-Xylulose 5-phosphate (R01641, EC 2.2.1.1). Catalysed by transketolase: tkt.
Step 4: D-Xylulose 5-phosphate <=> D-Ribulose 5-phosphate. D-Ribulose 5-phosphate <=> D-Xylulose 5-phosphate (R01529, EC 5.1.3.1). Catalysed by ribulose-phosphate 3-epimerase: DCE79_04160.
Step 5: D-Ribulose 5-phosphate <=> D-Ribose 5-phosphate. D-Ribose 5-phosphate <=> D-Ribulose 5-phosphate (R01056, EC 5.3.1.6). Catalysed by ribose 5-phosphate isomerase B: rpiB (DCE79_02345).

Pentose phosphate pathway (Pentose phosphate cycle) (module M00004, partly present):
Step 1: beta-D-Glucose 6-phosphate => D-Glucono-1,5-lactone 6-phosphate. Reaction R02736 or R10907. No gene is listed for this step.
Step 2: D-Glucono-1,5-lactone 6-phosphate => 6-Phospho-D-gluconate. Reaction R02035. No gene is listed for this step.
Step 3: 6-Phospho-D-gluconate => D-Ribulose 5-phosphate. Reaction R01528 or R10221. No gene is listed for this step.
Step 4: D-Ribulose 5-phosphate <=> D-Xylulose 5-phosphate. Reaction R01529 (DCE79_04160), as in step 4 of module M00007.
Step 5: From the product of step 3: D-Ribulose 5-phosphate <=> D-Ribose 5-phosphate. Reaction R01056 (rpiB), as in step 5 of module M00007.
Step 6: D-Ribose 5-phosphate + D-Xylulose 5-phosphate <=> Sedoheptulose 7-phosphate + D-Glyceraldehyde 3-phosphate. Reaction R01641 (tkt), as in step 3 of module M00007.
Step 7: Sedoheptulose 7-phosphate + D-Glyceraldehyde 3-phosphate <=> D-Erythrose 4-phosphate + D-Fructose 6-phosphate. Reaction R08575 (fsa), as in step 2 of module M00007.
Step 8: D-Erythrose 4-phosphate + D-Xylulose 5-phosphate <=> D-Fructose 6-phosphate + D-Glyceraldehyde 3-phosphate. Reaction R01067 (tkt), as in step 1 of module M00007.
Step 9: D-Fructose 6-phosphate <=> alpha-D-Glucose 6-phosphate. alpha-D-Glucose 6-phosphate <=> D-Fructose 6-phosphate (R13199, EC 5.3.1.9). Catalysed by glucose-6-phosphate isomerase: DCE79_04890.
Step 10: alpha-D-Glucose 6-phosphate <=> beta-D-Glucose 6-phosphate (R02739, EC 5.3.1.9). Catalysed by glucose-6-phosphate isomerase: DCE79_04890.

Formaldehyde assimilation, ribulose monophosphate pathway (module M00345, partly present):
Step 1: D-Ribulose 5-phosphate + Formaldehyde <=> D-arabino-Hex-3-ulose 6-phosphate. Reaction R05338. No gene is listed for this step.
Step 2: D-arabino-Hex-3-ulose 6-phosphate <=> D-Fructose 6-phosphate. Reaction R05339. No gene is listed for this step.
Step 3: D-Fructose 6-phosphate => D-Fructose 1,6-bisphosphate. ATP + D-Fructose 6-phosphate <=> ADP + D-Fructose 1,6-bisphosphate (R00756, EC 2.7.1.11). Catalysed by 6-phosphofructokinase 1: pfkA (DCE79_13335).
Step 4: D-Fructose 1,6-bisphosphate <=> D-Glyceraldehyde 3-phosphate. D-Fructose 1,6-bisphosphate <=> Glycerone phosphate + D-Glyceraldehyde 3-phosphate (R01068, EC 4.1.2.13). Catalysed by fructose-bisphosphate aldolase, class II: DCE79_02275.

Further reactions:
* 2-Dehydro-3-deoxy-6-phospho-D-gluconate <=> D-Glyceraldehyde 3-phosphate + Pyruvate (R05605, EC 4.1.2.14). Catalysed by 2-dehydro-3-deoxyphosphogluconate aldolase / (4S)-4-hydroxy-2-oxoglutarate aldolase: DCE79_07610, DCE79_10250.
* D-Ribose 5-phosphate <=> 5-Phospho-alpha-D-ribose 1-diphosphate. ATP + D-Ribose 5-phosphate <=> AMP + 5-Phospho-alpha-D-ribose 1-diphosphate (R01049, EC 2.7.6.1). Catalysed by ribose-phosphate pyrophosphokinase: DCE79_00330.
* 2-Dehydro-3-deoxy-D-gluconate => 2-Dehydro-3-deoxy-6-phospho-D-gluconate. ATP + 2-Dehydro-3-deoxy-D-gluconate <=> ADP + 2-Dehydro-3-deoxy-6-phospho-D-gluconate (R01541, EC 2.7.1.45). Catalysed by 2-dehydro-3-deoxygluconokinase: DCE79_10255, DCE79_07605.
* D-Fructose 1,6-bisphosphate => D-Fructose 6-phosphate. D-Fructose 1,6-bisphosphate + H2O <=> D-Fructose 6-phosphate + Orthophosphate (R00762, EC 3.1.3.11). Catalysed by fructose-1,6-bisphosphatase II: glpX (DCE79_02290).
* alpha-D-Glucose 6-phosphate <=> beta-D-Fructose 6-phosphate (R02740, EC 5.3.1.9). Catalysed by glucose-6-phosphate isomerase: DCE79_04890.
* D-Gluconic acid => 2-Keto-D-gluconic acid. D-Gluconic acid + FAD <=> 2-Keto-D-gluconic acid + FADH2 (R01741, EC 1.1.99.3). Catalysed by gluconate 2-dehydrogenase alpha chain: DCE79_12740, DCE79_15135; gluconate 2-dehydrogenase gamma chain: DCE79_12745, DCE79_15140.
* D-Ribose <=> D-Ribose 5-phosphate. ATP + D-Ribose <=> ADP + D-Ribose 5-phosphate (R01051, EC 2.7.1.15). Catalysed by ribokinase: rbsK (DCE79_06525).
* alpha-D-Ribose 1-phosphate <=> D-Ribose 5-phosphate (R01057, EC 5.4.2.2, 5.4.2.7). Catalysed by phosphoglucomutase: DCE79_02965; phosphopentomutase: deoB (DCE79_05425).
* beta-D-Glucose <=> D-Glucono-1,5-lactone. beta-D-Glucose + NAD+ <=> D-Glucono-1,5-lactone + NADH + H+ (R01520, EC 1.1.1.47). Catalysed by glucose 1-dehydrogenase: DCE79_10235.
* beta-D-Glucose <=> D-Glucono-1,5-lactone. beta-D-Glucose + NADP+ <=> D-Glucono-1,5-lactone + NADPH + H+ (R01521, EC 1.1.1.47). Catalysed by glucose 1-dehydrogenase: DCE79_10235.
* 2-Deoxy-D-ribose 1-phosphate <=> 2-Deoxy-D-ribose 5-phosphate (R02749, EC 5.4.2.7). Catalysed by phosphopentomutase: deoB.
* 2-Deoxy-D-ribose 5-phosphate <=> D-Glyceraldehyde 3-phosphate. 2-Deoxy-D-ribose 5-phosphate <=> D-Glyceraldehyde 3-phosphate + Acetaldehyde (R01066, EC 4.1.2.4). Catalysed by deoxyribose-phosphate aldolase: DCE79_04975.
* Deoxyribose <=> 2-Deoxy-D-ribose 5-phosphate. 2-Deoxy-D-ribose 5-phosphate + ADP <=> Deoxyribose + ATP (R02750, EC 2.7.1.15). Catalysed by ribokinase: rbsK.

Modules complete in this genome:
* PRPP biosynthesis, ribose-5P => PRPP (M00005)
* Pentose phosphate pathway, non-oxidative phase, fructose-6P => ribose-5P (M00007)
